One subsystem of MegaModel for ASV06060;seqs=263;samples=10 from 1 members (ModelSEED/MicrobiomeNotebooks), a genome-scale metabolic model of an organism or community that the file does not name: 38 reactions and 13 genes.
The model file names no subsystems; reactions are grouped by the subsystem or pathway that their identifiers have in BiGG, VMH, KEGG or MetaCyc, so a group may be only a fragment of its pathway.

1. CDP-glycerol polyglycerophosphate glycerophosphotransferase
   N-Acetyl-beta-D-mannosaminyl-1,4-N-acetyl-D- glucosaminyldiphosphoundecaprenol + 45 CDPglycerol ⇌ 45 CMP + 45 H+ + Prenol-45n teichoic acid  (cytosol)
   Genes: BN1242_RS08160 and (BN1242_RS07965 or BN1242_RS04140 or BN1242_RS08165 or BN1242_RS04145 or BN1242_RS04155)

2. D-alanine-polyphosphoribitol ligase
   Prenol-45n teichoic acid + 45 D-alanine + 45 ATP → Prenol-45n teichoic acid-alanine substituted + 45 AMP + 45 H2O + 45 Diphosphate  (cytosol)

3. Teichoic acid D-alanine substituted export
   Peptidoglycan polymer (n-1 subunits) + Prenol-45n teichoic acid-alanine substituted ⇌ glycerol teichoic acid (n=45), linked, D-ala substituted + Undecaprenyl phosphate  (cytosol)
   Genes: BN1242_RS07950 and BN1242_RS07955

4. Teichoic acid glucose substituted export
   Peptidoglycan polymer (n-1 subunits) + Prenol-45n teichoic acid-glucose substituted ⇌ glycerol teichoic acid (n=45), linked, glucose substituted + Undecaprenyl phosphate  (cytosol)
   Genes: BN1242_RS07955 and BN1242_RS07950

5. Teichoic acid unsubstituted export
   Peptidoglycan polymer (n-1 subunits) + Prenol-45n teichoic acid ⇌ glycerol teichoic acid (n=45), linked, unsubstituted + Undecaprenyl phosphate  (cytosol)
   Genes: BN1242_RS07950 and BN1242_RS07955

6. Polyglycerol-phosphate alpha-glucosyltransferase
   Prenol-45n teichoic acid + 45 UDPglucose ⇌ Prenol-45n teichoic acid-glucose substituted + 45 H+ + 45 UDP  (cytosol)

7. Hexadecanoyl(palmitoyl)-glycerol-3-phosphate O-acyltransferase
   Glycerol 3-phosphate + fa6coa,Iso-C16:0 CoA Isohexadecanoyl-CoA ⇌ 1-hexadecanoyl-sn-glycerol 3-phosphate + CoA  (cytosol)
   Genes: unknown gene and BN1242_RS01260

8. isoheptadecanoyl-UDP-glucosyltransferase (monoglucosyl)
   1,2-Diisoheptadecanoyl-sn-glycerol + UDPglucose ⇌ H+ + Monoglucosyl-1,2 diisoheptadecanoylglycerol + UDP  (cytosol)

9. isoheptadecanoyl-UDP-glucosyltransferase (diglucosyl)
   Monoglucosyl-1,2 diisoheptadecanoylglycerol + UDPglucose ⇌ Diglucosyl-1,2 diisoheptadecanoylglycerol + H+ + UDP  (cytosol)

10. isoheptadecanoyl-lipoteichoic acid synthesis (n=24), linked, unsubstituted, EC 2.7.8.12
   24 CDPglycerol + Diglucosyl-1,2 diisoheptadecanoylglycerol ⇌ Isoheptadecanoyllipoteichoic acid (n=24), linked, unsubstituted + 24 CMP + 24 H+  (cytosol)
   Genes: BN1242_RS04145 or BN1242_RS08165 or BN1242_RS04155 or BN1242_RS04140 or BN1242_RS07965

11. Isoheptadecanoyl-lipoteichoic acid synthesis n=24 linked glucose substituted
   Isoheptadecanoyllipoteichoic acid (n=24), linked, unsubstituted + 24 UDPglucose ⇌ Isoheptadecanoyllipoteichoic acid (n=24), linked, glucose substituted + 24 H+ + 24 UDP  (cytosol)

12. Isoheptadecanoyl-lipoteichoic acid synthesis n=24 unlinked D-alanine substituted
   24 D-alanine + 24 ATP + Isoheptadecanoyllipoteichoic acid (n=24), linked, unsubstituted → Isoheptadecanoyllipoteichoic acid (n=24), linked, D-alanine substituted + 24 AMP + 24 H2O + 24 Diphosphate  (cytosol)

13. isoheptadecanoyl-lipoteichoic acid synthesis (n=24), linked, N-acetylglucosamine substituted, EC 2.7.8.-
   Isoheptadecanoyllipoteichoic acid (n=24), linked, unsubstituted + 24 UDP-N-acetyl-alpha-D-glucosamine(2-) ⇌ Isoheptadecanoyllipoteichoic acid (n=24), linked, N-acetyl-D-glucosamine + 24 H+ + 24 UDP  (cytosol)
   Genes: BN1242_RS08170

14. Peptidoglycan subunit synthesis
   Peptidoglycan polymer (n-1 subunits) + Undecaprenyl-diphospho-N-acetylmuramoyl-(N-acetylglucosamine)-L-ala-D-glu-meso-2,6-diaminopimeloyl-D-ala-D-ala + H+ → Peptidoglycan polymer (n subunits) + Undecaprenyl diphosphate + CO2  (cytosol)
   Genes: BN1242_RS12175 or BN1242_RS09570 or BN1242_RS03660

15. Stearoyl-UDP-glucosyltransferase monoglucosyl
   1,2-Diacyl-sn-glycerol (dioctadecanoyl, n-C18:0) + UDPglucose → H+ + Monoglucosyl-1,2 distearoylglycerol + UDP  (cytosol)

16. Stearoyl-UDP-glucosyltransferase diglucosyl
   Monoglucosyl-1,2 distearoylglycerol + UDPglucose → Diglucosyl-1,2 distearoylglycerol + H+ + UDP  (cytosol)

17. stearoyl-lipoteichoic acid synthesis (n=24), linked, unsubstituted, EC 2.7.8.12
   24 CDPglycerol + Diglucosyl-1,2 distearoylglycerol ⇌ Stearoyllipoteichoic acid (n=24), linked, unsubstituted + 24 CMP + 24 H+  (cytosol)
   Genes: BN1242_RS07965 or BN1242_RS04140 or BN1242_RS04155 or BN1242_RS08165 or BN1242_RS04145

18. Stearoyl-lipoteichoic acsd synthesis n=24 linked glucose substituted
   Stearoyllipoteichoic acid (n=24), linked, unsubstituted + 24 UDPglucose ⇌ Stearoyllipoteichoic acid (n=24), linked, glucose substituted + 24 H+ + 24 UDP  (cytosol)

19. Stearoyl-lipoteichoic acid synthesis n=24 unlinked D-alanine substituted
   24 D-alanine + 24 ATP + Stearoyllipoteichoic acid (n=24), linked, unsubstituted → Stearoyllipoteichoic acid (n=24), linked, D-alanine substituted + 24 AMP + 24 H2O + 24 Diphosphate  (cytosol)

20. stearoyl-lipoteichoic acid synthesis (n=24), linked, N-acetylglucosamine substituted, EC 2.7.8.-
   Stearoyllipoteichoic acid (n=24), linked, unsubstituted + 24 UDP-N-acetyl-alpha-D-glucosamine(2-) ⇌ Stearoyllipoteichoic acid (n=24), linked, N-acetyl-D-glucosamine + 24 H+ + 24 UDP  (cytosol)
   Genes: BN1242_RS08170

21. Tetradecanoyl-CoA(myristoyl)-glycerol-3-phosphate O-acyltransferase
   Glycerol 3-phosphate + Tetradecanoyl-CoA (n-C14:0CoA) ⇌ 1-tetradecanoyl-sn-glycerol 3-phosphate + CoA  (cytosol)
   Genes: unknown gene and BN1242_RS01260

22. myristoyl-lipoteichoic acid synthesis (n=24), linked, unsubstituted, EC 2.7.8.12
   Diglucosyl-1,2 dimyristoylglycerol + 24 CDPglycerol ⇌ Myristoyllipoteichoic acid (n=24), linked, unsubstituted + 24 CMP + 24 H+  (cytosol)
   Genes: BN1242_RS07965 or BN1242_RS04140 or BN1242_RS04155 or BN1242_RS08165 or BN1242_RS04145

23. myristoyl-lipoteichoic acid synthesis (n=24), linked, N-acetylglucosamine substituted, EC 2.7.8.-
   Myristoyllipoteichoic acid (n=24), linked, unsubstituted + 24 UDP-N-acetyl-alpha-D-glucosamine(2-) ⇌ Myristoyllipoteichoic acid (n=24), linked, N-acetyl-D-glucosamine + 24 H+ + 24 UDP  (cytosol)
   Genes: BN1242_RS08170

24. palmitoyl-lipoteichoic acid synthesis (n=24), linked, unsubstituted, EC 2.7.8.12
   Diglucosyl-1,2 dipalmitoylglycerol + 24 CDPglycerol ⇌ Palmitoyllipoteichoic acid (n=24), linked, unsubstituted + 24 CMP + 24 H+  (cytosol)
   Genes: BN1242_RS07965 or BN1242_RS04140 or BN1242_RS08165 or BN1242_RS04145 or BN1242_RS04155

25. palmitoyl-lipoteichoic acid synthesis (n=24), linked, N-acetylglucosamine substituted, EC 2.7.8.-
   Palmitoyllipoteichoic acid (n=24), linked, unsubstituted + 24 UDP-N-acetyl-alpha-D-glucosamine(2-) ⇌ Palmitoyllipoteichoic acid (n=24), linked, N-acetyl-D-glucosamine + 24 H+ + 24 UDP  (cytosol)
   Genes: BN1242_RS08170

26. anteisopentadecanoyl-lipoteichoic acid synthesis (n=24), linked, unsubstituted, EC 2.7.8.12
   Diglucosyl-1,2 dianteisopentadecanoylglycerol + 24 CDPglycerol ⇌ Anteisopentadecanoyllipoteichoic acid (n=24), linked, unsubstituted + 24 CMP + 24 H+  (cytosol)
   Genes: BN1242_RS08165 or BN1242_RS04145 or BN1242_RS04155 or BN1242_RS07965 or BN1242_RS04140

27. anteisopentadecanoyl-lipoteichoic acid synthesis (n=24), linked, N-acetylglucosamine substituted, EC 2.7.8.-
   Anteisopentadecanoyllipoteichoic acid (n=24), linked, unsubstituted + 24 UDP-N-acetyl-alpha-D-glucosamine(2-) ⇌ Anteisopentadecanoyllipoteichoic acid (n=24), linked, N-acetyl-D-glucosamine + 24 H+ + 24 UDP  (cytosol)
   Genes: BN1242_RS08170

28. anteisoheptadecanoyl-lipoteichoic acid synthesis (n=24), linked, unsubstituted, EC 2.7.8.12
   24 CDPglycerol + Diglucosyl-1,2 dianteisoheptadecanoylglycerol ⇌ Anteisoheptadecanoyllipoteichoic acid (n=24), linked, unsubstituted + 24 CMP + 24 H+  (cytosol)
   Genes: BN1242_RS04140 or BN1242_RS07965 or BN1242_RS04155 or BN1242_RS04145 or BN1242_RS08165

29. Anteisoheptadecanoyl-lipoteichoic acid synthesis n=24 linked glucose substituted
   Anteisoheptadecanoyllipoteichoic acid (n=24), linked, unsubstituted + 24 UDPglucose ⇌ Anteisoheptadecanoyllipoteichoic acid (n=24), linked, glucose substituted + 24 H+ + 24 UDP  (cytosol)

30. Anteisoheptadecanoyl-lipoteichoic acid synthesis n=24 unlinked D-alanine substituted
   Anteisoheptadecanoyllipoteichoic acid (n=24), linked, unsubstituted + 24 D-alanine + 24 ATP → Anteisoheptadecanoyllipoteichoic acid (n=24), linked, D-alanine substituted + 24 AMP + 24 H2O + 24 Diphosphate  (cytosol)

31. anteisoheptadecanoyl-lipoteichoic acid synthesis (n=24), linked, N-acetylglucosamine substituted, EC 2.7.8.-
   Anteisoheptadecanoyllipoteichoic acid (n=24), linked, unsubstituted + 24 UDP-N-acetyl-alpha-D-glucosamine(2-) ⇌ Anteisoheptadecanoyllipoteichoic acid (n=24), linked, N-acetyl-D-glucosamine + 24 H+ + 24 UDP  (cytosol)
   Genes: BN1242_RS08170

32. isotetradecanoyl-lipoteichoic acid synthesis (n=24), linked, unsubstituted, EC 2.7.8.12
   Diglucosyl-1,2 diisotetradecanoylglycerol + 24 CDPglycerol ⇌ Isotetradecanoyllipoteichoic acid (n=24), linked, unsubstituted + 24 CMP + 24 H+  (cytosol)
   Genes: BN1242_RS07965 or BN1242_RS04140 or BN1242_RS04155 or BN1242_RS08165 or BN1242_RS04145

33. isotetradecanoyl-lipoteichoic acid synthesis (n=24), linked, N-acetylglucosamine substituted, EC 2.7.8.-
   Isotetradecanoyllipoteichoic acid (n=24), linked, unsubstituted + 24 UDP-N-acetyl-alpha-D-glucosamine(2-) ⇌ Isotetradecanoyllipoteichoic acid (n=24), linked, N-acetyl-D-glucosamine + 24 H+ + 24 UDP  (cytosol)
   Genes: BN1242_RS08170

34. isopentadecanoyl-lipoteichoic acid synthesis (n=24), linked, unsubstituted, EC 2.7.8.12
   Diglucosyl-1,2 diisopentadecanoylglycerol + 24 CDPglycerol ⇌ Isopentadecanoyllipoteichoic acid (n=24), linked, unsubstituted + 24 CMP + 24 H+  (cytosol)
   Genes: BN1242_RS04140 or BN1242_RS07965 or BN1242_RS04155 or BN1242_RS04145 or BN1242_RS08165

35. isopentadecanoyl-lipoteichoic acid synthesis (n=24), linked, N-acetylglucosamine substituted, EC 2.7.8.-
   Isopentadecanoyllipoteichoic acid (n=24), linked, unsubstituted + 24 UDP-N-acetyl-alpha-D-glucosamine(2-) ⇌ Isopentadecanoyllipoteichoic acid (n=24), linked, N-acetyl-D-glucosamine + 24 H+ + 24 UDP  (cytosol)
   Genes: BN1242_RS08170

36. isohexadecanoyl-lipoteichoic acid synthesis (n=24), linked, unsubstituted, EC 2.7.8.12
   Diglucosyl-1,2 diisohexadecanoylglycerol + 24 CDPglycerol ⇌ Isohexadecanoyllipoteichoic acid (n=24), linked, unsubstituted + 24 CMP + 24 H+  (cytosol)
   Genes: BN1242_RS04140 or BN1242_RS07965 or BN1242_RS04145 or BN1242_RS08165 or BN1242_RS04155

37. isohexadecanoyl-lipoteichoic acid synthesis (n=24), linked, N-acetylglucosamine substituted, EC 2.7.8.-
   Isohexadecanoyllipoteichoic acid (n=24), linked, unsubstituted + 24 UDP-N-acetyl-alpha-D-glucosamine(2-) ⇌ Isohexadecanoyllipoteichoic acid (n=24), linked, N-acetyl-D-glucosamine + 24 H+ + 24 UDP  (cytosol)
   Genes: BN1242_RS08170

38. Minor teichoic acid synthesis (n=30)
   30 UDP-N-acetyl-D-galactosamine(2-) + H2O + 30 UDPglucose ⇌ minor teichoic acid (acetylgalactosamine glucose phosphate, n=30) + 30 UDP + 30 UMP  (cytosol)

Genes: BN1242_RS08160, BN1242_RS07965, BN1242_RS04140, BN1242_RS08165, BN1242_RS04145, BN1242_RS04155, BN1242_RS01260, BN1242_RS12175, BN1242_RS09570, BN1242_RS03660, BN1242_RS08170, BN1242_RS07950, BN1242_RS07955

Subsystem: Cell wall biosynthesis